Path2Models BMID000000141199: Starch and sucrose metabolism
Organism: Desulfurivibrio alkaliphilus (strain DSM 19089 / UNIQEM U267 / AHT2)
20 reactions and 30 genes.
The model assigns no subsystems; reactions are grouped by the KEGG pathway of their KEGG reaction, so a group may be only a fragment of its pathway. Arrows are two-way because the pipeline did not curate directions.

1. UDP-glucose:D-fructose 2-alpha-D-glucosyltransferase (MNXR57864_i), EC 2.4.1.13
   H(+) + sucrose + UDP <=> beta-D-fructofuranose + UDP-D-glucose(2-)  (intracellular)
   Genes: DaAHT2_1336

2. ATP:D-fructose 6-phosphotransferase (MNXR35952_i), EC 2.7.1.1, 2.7.1.4
   H(+) + ADP + beta-D-fructofuranose 6-phosphate(2-) <=> beta-D-fructofuranose + ATP  (intracellular)
   Genes: DaAHT2_1335

3. UTP:alpha-D-glucose-1-phosphate uridylyltransferase (MNXR37123_i), EC 2.7.7.9
   H(+) + diphosphate(3-) + UDP-D-glucose(2-) <=> H(+) + UTP (3-) + alpha-D-glucose 1-phosphate(2-)  (intracellular)
   Genes: DaAHT2_0367 or MetaCyc_GHTX_374_MONOMER

4. UDP-glucose glucophosphohydrolase (MNXR39729_i), EC 3.6.1.45, 3.6.1.8, 3.6.1.9
   H2O + UDP-D-glucose(2-) <=> 2 H(+) + UMP(2-) + alpha-D-glucose 1-phosphate(2-)  (intracellular)
   Genes: DaAHT2_1146

5. ATP:alpha-D-glucose-1-phosphate adenylyltransferase (MNXR33815_i), EC 2.7.7.27
   H(+) + ATP + alpha-D-glucose 1-phosphate(2-) <=> diphosphate(3-) + ADP-D-glucose  (intracellular)
   Genes: DaAHT2_1367 or DaAHT2_1368

6. ADP-glucose:1,4-alpha-D-glucan 4-alpha-D-glucosyltransferase (MNXR59368_i), EC 2.4.1.21
   linear maltodextrin + ADP <=> ADP-D-glucose + linear maltodextrin  (intracellular)
   Genes: DaAHT2_2094

7. 1,4-alpha-D-Glucan:1,4-alpha-D-glucan 6-alpha-D-(1,4-alpha-D-glucano)-transferase (MNXR59322_i), EC 2.4.1.18
   linear maltodextrin <=> starch  (intracellular)
   Genes: DaAHT2_1058

8. 1,4-alpha-D-Glucan:orthophosphate alpha-D-glucosyltransferase (MNXR59323_i), EC 2.4.1.1
   linear maltodextrin + alpha-D-glucose 1-phosphate(2-) <=> starch + phosphate  (intracellular)
   Genes: DaAHT2_1036 or DaAHT2_1315

9. R09995 (MNXR61295_i)
   alpha,alpha-trehalose <=> starch  (intracellular)
   Genes: DaAHT2_0143 or DaAHT2_0475 or DaAHT2_0476 or DaAHT2_0480 or DaAHT2_1644

10. 1,4-alpha-D-Glucan:1,4-alpha-D-glucan 4-alpha-D-glycosyltransferase (MNXR59801_i), EC 2.4.1.25
   maltose <=> D-glucopyranose + linear maltodextrin  (intracellular)
   Genes: DaAHT2_1065

11. ADP-glucose: D-glucose 1-alpha-D-glucosyltransferase (MNXR8749_i), EC 2.4.1.245
   H(+) + alpha,alpha-trehalose + ADP <=> D-glucopyranose + ADP-D-glucose  (intracellular)
   Genes: DaAHT2_0474

12. alpha-D-Glucose 1-phosphate 1,6-phosphomutase (MNXR34277_i), EC 5.4.2.10, 5.4.2.2, 5.4.2.5, 5.4.2.6, 5.4.2.8
   alpha-D-glucose 6-phosphate(2-) <=> alpha-D-glucose 1-phosphate(2-)  (intracellular)
   Genes: MetaCyc_GHTX_910_MONOMER

13. UDP-glucose:NAD+ 6-oxidoreductase (MNXR24865_i), EC 1.1.1.22
   H2O + UDP-D-glucose(2-) + 2 NAD(+) <=> 3 H(+) + 2 NADH(2-) + UDP-alpha-D-glucuronate(3-)  (intracellular)
   Genes: DaAHT2_1793 or DaAHT2_1833 or MetaCyc_GHTX_1833_MONOMER or MetaCyc_GHTX_1865_MONOMER or MetaCyc_GHTX_1873_MONOMER

14. UDP-glucuronate 4-epimerase (MNXR5459_i), EC 5.1.3.6
   UDP-alpha-D-galacturonate <=> UDP-alpha-D-glucuronate(3-)  (intracellular)
   Genes: DaAHT2_1792

15. UDP-glucose:D-fructose-6-phosphate 2-alpha-D-glucosyltransferase (MNXR56359_i), EC 2.4.1.14
   H(+) + sucrose 6(F)-phosphate(2-) + UDP <=> UDP-D-glucose(2-) + beta-D-fructofuranose 6-phosphate(2-)  (intracellular)
   Genes: DaAHT2_1337

16. alpha-D-Glucose 6-phosphate ketol-isomerase (MNXR35757_i), EC 5.3.1.9
   beta-D-fructofuranose 6-phosphate(2-) <=> alpha-D-glucose 6-phosphate(2-)  (intracellular)
   Genes: DaAHT2_0007 or MetaCyc_GHTX_7_MONOMER

17. ATP:alpha-D-glucose 6-phosphotransferase (MNXR14890_i), EC 2.7.1.1, 2.7.1.2
   H(+) + alpha-D-glucose 6-phosphate(2-) + ADP <=> ATP + alpha-D-glucose  (intracellular)
   Genes: DaAHT2_0980

18. maltose glucohydrolase (MNXR14508_i), EC 3.2.1.20
   maltose + H2O <=> 2 alpha-D-glucose  (intracellular)
   Genes: DaAHT2_1065

19. alpha-D-Glucose 6-phosphate phosphohydrolase (MNXR14892_i), EC 3.1.3.9
   H2O + alpha-D-glucose 6-phosphate(2-) <=> phosphate + alpha-D-glucose  (intracellular)
   Genes: DaAHT2_0980

20. sucrose-6F-phosphate phosphohydrolase (MNXR5914_i), EC 3.1.3.24
   sucrose + phosphate <=> sucrose 6(F)-phosphate(2-) + H2O  (intracellular)
   Genes: MetaCyc_GHTX_1372_MONOMER